Nicotinate and nicotinamide metabolism in Enterococcus faecalis (strain ATCC 700802 / V583)
Subsystem of Path2Models BMID000000141416, a genome-scale metabolic model of Enterococcus faecalis (strain ATCC 700802 / V583). It holds 18 reactions and 15 genes.
The model assigns no subsystems; reactions are grouped by the KEGG pathway of their KEGG reaction, so a group may be only a fragment of its pathway. Arrows are two-way because the pipeline did not curate directions.

1. L-aspartate:oxygen oxidoreductase, EC 1.4.3.16
   H(+) + hydrogen peroxide + Iminoaspartate ⇌ dioxygen + L-aspartate(1-)  (intracellular)
   Genes: MetaCyc_GHI1_2502_MONOMER

2. glycerone phosphate:iminosuccinate alkyltransferase (cyclizing), EC 2.5.1.72
   Iminoaspartate + glycerone phosphate ⇌ 2 H2O + quinolinate(2-) + phosphate  (intracellular)

3. Nicotinate-nucleotide:pyrophosphate phosphoribosyltransferase (carboxylating), EC 2.4.2.19
   2 H(+) + 5-phosphoribosyl diphosphate + quinolinate(2-) ⇌ diphosphate(3-) + CO(2) + nicotinate beta-D-ribonucleotide  (intracellular)

4. ATP:nicotinamide-nucleotide adenylyltransferase, EC 2.7.7.1, 2.7.7.18
   H(+) + nicotinate beta-D-ribonucleotide + ATP ⇌ diphosphate(3-) + deamido-NAD(2-)  (intracellular)
   Genes: EF2871 or MetaCyc_GHI1_2802_MONOMER

5. deamido-NAD+:ammonia ligase (AMP-forming), EC 6.3.1.5, 6.3.5.1
   H(+) + diphosphate(3-) + AMP + NAD(+) ⇌ NH4(+) + ATP + deamido-NAD(2-)  (intracellular)
   Genes: EF2625 or MetaCyc_GHI1_2568_MONOMER

6. Deamido-NAD+:L-glutamine amido-ligase (AMP-forming), EC 6.3.1.5, 6.3.5.1
   H2O + ATP + deamido-NAD(2-) + L-glutamine zwitterion ⇌ H(+) + diphosphate(3-) + AMP + NAD(+) + L-glutamate  (intracellular)
   Genes: EF2625 or MetaCyc_GHI1_2568_MONOMER

7. ATP:nicotinamide-nucleotide adenylyltransferase, EC 2.7.7.1, 2.7.7.18
   H(+) + ATP + beta-nicotinamide D-ribonucleotide ⇌ diphosphate(3-) + NAD(+)  (intracellular)
   Genes: EF2871

8. ATP:NAD+ 2'-phosphotransferase, EC 2.7.1.23
   H(+) + NADP(+) + ADP ⇌ ATP + NAD(+)  (intracellular)
   Genes: EF2670 or MetaCyc_GHI1_2611_MONOMER

9. NADPH:NAD+ oxidoreductase, EC 1.6.1.1, 1.6.1.2
   NADPH + NAD(+) ⇌ NADH(2-) + NADP(+)  (intracellular)
   Genes: EF2670

10. NAD nucleosidase, mitochondrial, EC 3.2.2.5, 3.2.2.6, 3.5.1.-
   H2O + NAD(+) ⇌ H(+) + nicotinamide + ADP-D-ribose  (intracellular)

11. N-ribosylnicotinamide ribohydrolase, EC 3.2.2.1, 3.2.2.3
   H(+) + nicotinamide + beta-D-ribose ⇌ beta-nicotinamide D-riboside + H2O  (intracellular)
   Genes: EF1921 or EF2587

12. N-Ribosylnicotinamide:orthophosphate ribosyltransferase, EC 2.4.2.1
   H(+) + nicotinamide + alpha-D-ribose 1-phosphate(2-) ⇌ beta-nicotinamide D-riboside + phosphate  (intracellular)
   Genes: EF0186 or EF0187

13. Nicotinamide amidohydrolase, EC 3.5.1.19
   H2O + nicotinamide ⇌ NH4(+) + nicotinate  (intracellular)
   Genes: MetaCyc_GHI1_712_MONOMER

14. Nicotinate D-ribonucleoside:orthophosphate ribosyltransferase, EC 2.4.2.1
   H(+) + nicotinate + alpha-D-ribose 1-phosphate(2-) ⇌ beta-D-ribosylnicotinate + phosphate  (intracellular)
   Genes: EF0186 or EF0187

15. Nicotinate D-ribonucleotide:diphosphate phosphoribosyltransferase, EC 2.4.2.11
   H(+) + nicotinate + 5-phosphoribosyl diphosphate ⇌ diphosphate(3-) + nicotinate beta-D-ribonucleotide  (intracellular)
   Genes: EF2626 or MetaCyc_GHI1_2569_MONOMER

16. Nicotinamide-D-ribonucleotide amidohydrolase, EC 3.5.1.42
   H2O + beta-nicotinamide D-ribonucleotide ⇌ NH4(+) + nicotinate beta-D-ribonucleotide  (intracellular)
   Genes: MetaCyc_GHI1_3093_MONOMER

17. Nicotinamide D-ribonucleotide phosphoribohydrolase, EC 3.2.2.14
   H2O + beta-nicotinamide D-ribonucleotide ⇌ H(+) + nicotinamide + D-ribose 5-phosphate  (intracellular)

18. NAD+ phosphohydrolase, EC 3.6.1.22, 3.6.1.9, 6.5.1.2
   H2O + NAD(+) ⇌ 2 H(+) + AMP + beta-nicotinamide D-ribonucleotide  (intracellular)

Genes: EF0186, EF0187, EF2871, MetaCyc_GHI1_2802_MONOMER, EF2625, MetaCyc_GHI1_2568_MONOMER, EF2626, MetaCyc_GHI1_2569_MONOMER, EF1921, EF2587, EF2670, MetaCyc_GHI1_2611_MONOMER, MetaCyc_GHI1_2502_MONOMER, MetaCyc_GHI1_712_MONOMER, MetaCyc_GHI1_3093_MONOMER